phaeogem Ectocarpus sp3 FEMALE, a genome-scale metabolic model of Ectocarpus: subsystems with one or two reactions (part 11 of 11)

- S-adenosyl-L-methionine + H+ -> CO2 + S-adenosyl 3-(methylsulfanyl)propylamine in the cytosol. S-Adenosyl-L-methionine carboxy-lyase, encoded by (Ecto_sp3_F_contig10857_774_1) or (Ecto_sp3_F_contig336_9611_1) or (Ecto_sp3_F_contig8570_16755_1) or (Ecto_sp3_F_contig11623_1372_1).
- spermidine + S-adenosyl 3-(methylsulfanyl)propylamine -> H+ + spermine + S-methyl-5'-thioadenosine in the cytosol. spermine synthase, encoded by (Ecto_sp3_F_contig28480_8464_1 and Ecto_sp3_F_contig28480_8465_1) or (Ecto_sp3_F_contig4385_11437_1) or (Ecto_sp3_F_contig28480_8465_1) or (Ecto_sp3_F_contig28480_8464_1).
Subsystem: spermine biosynthesis

- S-adenosyl-L-methionine + H+ -> CO2 + S-adenosyl 3-(methylsulfanyl)propylamine in the cytosol. S-Adenosyl-L-methionine carboxy-lyase, encoded by (Ecto_sp3_F_contig10857_774_1) or (Ecto_sp3_F_contig336_9611_1) or (Ecto_sp3_F_contig8570_16755_1) or (Ecto_sp3_F_contig11623_1372_1).
- putrescine + S-adenosyl 3-(methylsulfanyl)propylamine <-> H+ + spermidine + S-methyl-5'-thioadenosine in the cytosol. S-Adenosylmethioninamine:putrescine 3-aminopropyltransferase, encoded by (Ecto_sp3_F_contig4385_11437_1) or (Ecto_sp3_F_contig46_11798_1) or (Ecto_sp3_F_contig28480_8464_1 and Ecto_sp3_F_contig28480_8465_1) or (Ecto_sp3_F_contig28480_8465_1).
Subsystem: spermidine biosynthesis I

- H2O + an oxidized electron-transfer flavoprotein + H+ + sarcosine -> glycine + formaldehyde + a reduced electron-transfer flavoprotein in the cytosol. monomethylglycine dehydrogenase, encoded by Ecto_sp3_F_contig2894_8575_1.
Subsystem: creatinine degradation II

- H2O + an oxidized electron-transfer flavoprotein + H+ + sarcosine -> glycine + formaldehyde + a reduced electron-transfer flavoprotein in the cytosol. monomethylglycine dehydrogenase, encoded by Ecto_sp3_F_contig2894_8575_1.
Subsystem: creatinine degradation I

- D-sedoheptulose 1,7-bisphosphate <-> glycerone phosphate + D-erythrose 4-phosphate in the cytosol. Sedoheptulose 1,7-bisphosphate D-glyceraldehyde-3-phosphate-lyase, encoded by (Ecto_sp3_F_contig19240_5604_1) or (Ecto_sp3_F_contig11586_1333_1) or (Ecto_sp3_F_contig8927_17096_1) or (Ecto_sp3_F_contig867_16842_1) or (Ecto_sp3_F_contig12620_2079_1) or (Ecto_sp3_F_contig689_14975_1) or (Ecto_sp3_F_contig8587_16768_1) or (Ecto_sp3_F_contig1212_1724_1) or (Ecto_sp3_F_contig2166_6517_1) or (Ecto_sp3_F_contig19240_5604_1 and Ecto_sp3_F_contig4418_11493_1) or (Ecto_sp3_F_contig34278_9746_1 and Ecto_sp3_F_contig2166_6517_1) or (Ecto_sp3_F_contig4418_11493_1) or (Ecto_sp3_F_contig34278_9746_1).
Subsystem: sedoheptulose bisphosphate bypass

- L-serine + acetyl-CoA -> O-acetyl-L-serine + CoA in the cytosol. serine O-acetyltransferase, encoded by (Ecto_sp3_F_contig11394_1187_1) or (Ecto_sp3_F_contig5190_12787_1) or (Ecto_sp3_F_contig2045_6090_1 and Ecto_sp3_F_contig2045_6091_1) or (Ecto_sp3_F_contig325_9390_1) or (Ecto_sp3_F_contig3017_8895_1).
Subsystem: D-cycloserine biosynthesis

- L-serine + acetyl-CoA -> O-acetyl-L-serine + CoA in the cytosol. serine O-acetyltransferase, encoded by (Ecto_sp3_F_contig11394_1187_1) or (Ecto_sp3_F_contig5190_12787_1) or (Ecto_sp3_F_contig2045_6090_1 and Ecto_sp3_F_contig2045_6091_1) or (Ecto_sp3_F_contig325_9390_1) or (Ecto_sp3_F_contig3017_8895_1).
Subsystem: N-3-oxalyl-L-2,3-diaminopropanoate biosynthesis

- sirohydrochlorin + Fe2+ -> 2 H+ + siroheme in the cytosol. S-Adenosyl-L-methionine:uroporphyrin-III C-methyltransferase, encoded by Ecto_sp3_F_contig4623_11851_1.
Subsystem: siroheme biosynthesis

- spermidine + S-adenosyl 3-(methylsulfanyl)propylamine -> H+ + spermine + S-methyl-5'-thioadenosine in the cytosol. spermine synthase, encoded by (Ecto_sp3_F_contig28480_8464_1 and Ecto_sp3_F_contig28480_8465_1) or (Ecto_sp3_F_contig4385_11437_1) or (Ecto_sp3_F_contig28480_8465_1) or (Ecto_sp3_F_contig28480_8464_1).
Subsystem: superpathway of polyamine biosynthesis II

- H+ + H2O + (S)-1-pyrroline-5-carboxylate <-> L-glutamate-5-semialdehyde in the cytosol. L-glutamate 5-semialdehyde dehydratase (spontaneous), no gene assigned.
Subsystem: indolmycin biosynthesis

- H+ + H2O + (S)-1-pyrroline-5-carboxylate <-> L-glutamate-5-semialdehyde in the cytosol. L-glutamate 5-semialdehyde dehydratase (spontaneous), no gene assigned.
Subsystem: ethylene biosynthesis II (microbes)

- squalene + dioxygen + a reduced [NADPH-hemoprotein reductase] -> (3S)-2,3-epoxy-2,3-dihydrosqualene + H2O + an oxidized [NADPH-hemoprotein reductase] in the cytosol. Squalene,hydrogen-donor:oxygen oxidoreductase (2,3-epoxidizing), encoded by Ecto_sp3_F_contig136_2694_1.
Subsystem: epoxysqualene biosynthesis

- succinate + CoA + ATP <-> succinyl-CoA + ADP + phosphate in the cytosol. Succinate:CoA ligase (ADP-forming), encoded by (Ecto_sp3_F_contig2344_7089_1) or (Ecto_sp3_F_contig5387_13075_1).
Subsystem: pyruvate fermentation to acetate VI

- a ubiquinone + succinate -> a ubiquinol + fumarate in the cytosol. succinate dehydrogenase (irreversible), encoded by (Ecto_sp3_F_contig16802_4525_1) or (Ecto_sp3_F_contig19734_5818_1) or (Ecto_sp3_F_contig13328_2534_1) or (Ecto_sp3_F_contig477_12110_1 and Ecto_sp3_F_contig19734_5818_1).
Subsystem: succinate to cytochrome bd oxidase electron transfer

- a ubiquinone + succinate -> a ubiquinol + fumarate in the cytosol. succinate dehydrogenase (irreversible), encoded by (Ecto_sp3_F_contig16802_4525_1) or (Ecto_sp3_F_contig19734_5818_1) or (Ecto_sp3_F_contig13328_2534_1) or (Ecto_sp3_F_contig477_12110_1 and Ecto_sp3_F_contig19734_5818_1).
Subsystem: succinate to cytochrome bo oxidase electron transfer

- succinate semialdehyde + H2O + NAD+ -> succinate + NADH + 2 H+ in the cytosol. Succinate-semialdehyde:NAD+ oxidoreductase, encoded by Ecto_sp3_F_contig2093_6260_1.
Subsystem: 4-aminobutanoate degradation I

- succinate semialdehyde + H2O + NAD+ -> succinate + NADH + 2 H+ in the cytosol. Succinate-semialdehyde:NAD+ oxidoreductase, encoded by Ecto_sp3_F_contig2093_6260_1.
Subsystem: 4-aminobutanoate degradation IV

- succinate semialdehyde + H2O + NAD+ -> succinate + NADH + 2 H+ in the cytosol. Succinate-semialdehyde:NAD+ oxidoreductase, encoded by Ecto_sp3_F_contig2093_6260_1.
Subsystem: N-methylpyrrolidone degradation

- succinate semialdehyde + NADP+ + H2O -> succinate + NADPH + 2 H+ in the cytosol. Succinate-semialdehyde:NADP+ oxidoreductase, encoded by (Ecto_sp3_F_contig2093_6260_1) or (Ecto_sp3_F_contig714_15237_1).
Subsystem: nicotine degradation II (pyrrolidine pathway)

- succinate semialdehyde + NADP+ + H2O -> succinate + NADPH + 2 H+ in the cytosol. Succinate-semialdehyde:NADP+ oxidoreductase, encoded by (Ecto_sp3_F_contig2093_6260_1) or (Ecto_sp3_F_contig714_15237_1).
Subsystem: 4-aminobutanoate degradation II

- succinate semialdehyde + NADP+ + H2O -> succinate + NADPH + 2 H+ in the cytosol. Succinate-semialdehyde:NADP+ oxidoreductase, encoded by (Ecto_sp3_F_contig2093_6260_1) or (Ecto_sp3_F_contig714_15237_1).
Subsystem: 4-hydroxyphenylacetate degradation

- ATP + H+ + sulfate <-> adenosine 5'-phosphosulfate + diphosphate in the cytosol. ATP:sulfate adenylyltransferase, encoded by (Ecto_sp3_F_contig4652_11898_1) or (Ecto_sp3_F_contig7274_15405_1) or (Ecto_sp3_F_contig1193_1573_1) or (Ecto_sp3_F_contig1508_3580_1).
- sulfite + 6 a reduced ferredoxin [iron-sulfur] cluster + 8 H+ -> hydrogen sulfide + 6 an oxidized ferredoxin [iron-sulfur] cluster + 3 H2O in the cytosol. SULFITE-REDUCTASE-FERREDOXIN-RXN, encoded by Ecto_sp3_F_contig9252_17390_1.
Subsystem: assimilatory sulfate reduction II

- ATP + H+ + sulfate <-> adenosine 5'-phosphosulfate + diphosphate in the cytosol. ATP:sulfate adenylyltransferase, encoded by (Ecto_sp3_F_contig4652_11898_1) or (Ecto_sp3_F_contig7274_15405_1) or (Ecto_sp3_F_contig1193_1573_1) or (Ecto_sp3_F_contig1508_3580_1).
Subsystem: dissimilatory sulfate reduction I (to hydrogen sufide))

- ATP + H+ + sulfate <-> adenosine 5'-phosphosulfate + diphosphate in the cytosol. ATP:sulfate adenylyltransferase, encoded by (Ecto_sp3_F_contig4652_11898_1) or (Ecto_sp3_F_contig7274_15405_1) or (Ecto_sp3_F_contig1193_1573_1) or (Ecto_sp3_F_contig1508_3580_1).
Subsystem: sulfite oxidation III

- adenosine 5'-phosphosulfate + phosphate -> sulfate + H+ + ADP in the cytosol. sulfate adenylyltransferase (ADP), encoded by (Ecto_sp3_F_contig9853_17900_1) or (Ecto_sp3_F_contig5466_13186_1).
Subsystem: sulfite oxidation II

- sulfite + dioxygen + H2O -> hydrogen peroxide + sulfate in the cytosol. Sulfite:oxygen oxidoreductase, encoded by (Ecto_sp3_F_contig557_13338_1) or (Ecto_sp3_F_contig33202_9536_1 and Ecto_sp3_F_contig11425_1213_1) or (Ecto_sp3_F_contig11425_1213_1) or (Ecto_sp3_F_contig18045_5107_1).
Subsystem: sulfite oxidation IV

- D-tagatofuranose 6-phosphate + ATP -> D-tagatofuranose 1,6-bisphosphate + ADP + H+ in the cytosol. ATP:D-tagatose-6-phosphate 1-phosphotransferase, encoded by Ecto_sp3_F_contig21812_6565_1 and Ecto_sp3_F_contig12651_2095_1.
- D-tagatofuranose 1,6-bisphosphate -> glycerone phosphate + D-glyceraldehyde 3-phosphate in the cytosol. D-Tagatose 1,6-bisphosphate triosephosphate lyase, encoded by Ecto_sp3_F_contig11586_1333_1.
Subsystem: D-galactosamine and N-acetyl-D-galactosamine degradation

- D-tagatofuranose 6-phosphate + ATP -> D-tagatofuranose 1,6-bisphosphate + ADP + H+ in the cytosol. ATP:D-tagatose-6-phosphate 1-phosphotransferase, encoded by Ecto_sp3_F_contig21812_6565_1 and Ecto_sp3_F_contig12651_2095_1.
- D-tagatofuranose 1,6-bisphosphate -> glycerone phosphate + D-glyceraldehyde 3-phosphate in the cytosol. D-Tagatose 1,6-bisphosphate triosephosphate lyase, encoded by Ecto_sp3_F_contig11586_1333_1.
Subsystem: galactitol degradation

- D-tagatofuranose 1,6-bisphosphate -> glycerone phosphate + D-glyceraldehyde 3-phosphate in the cytosol. D-Tagatose 1,6-bisphosphate triosephosphate lyase, encoded by Ecto_sp3_F_contig11586_1333_1.
Subsystem: D-tagatose degradation

- D-tagatofuranose 6-phosphate + ATP -> D-tagatofuranose 1,6-bisphosphate + ADP + H+ in the cytosol. ATP:D-tagatose-6-phosphate 1-phosphotransferase, encoded by Ecto_sp3_F_contig21812_6565_1 and Ecto_sp3_F_contig12651_2095_1.
- D-tagatofuranose 1,6-bisphosphate -> glycerone phosphate + D-glyceraldehyde 3-phosphate in the cytosol. D-Tagatose 1,6-bisphosphate triosephosphate lyase, encoded by Ecto_sp3_F_contig11586_1333_1.
Subsystem: lactose and galactose degradation I

- D-tagatofuranose 6-phosphate + ATP -> D-tagatofuranose 1,6-bisphosphate + ADP + H+ in the cytosol. ATP:D-tagatose-6-phosphate 1-phosphotransferase, encoded by Ecto_sp3_F_contig21812_6565_1 and Ecto_sp3_F_contig12651_2095_1.
- D-tagatofuranose 1,6-bisphosphate -> glycerone phosphate + D-glyceraldehyde 3-phosphate in the cytosol. D-Tagatose 1,6-bisphosphate triosephosphate lyase, encoded by Ecto_sp3_F_contig11586_1333_1.
Subsystem: N-acetyl-D-galactosamine degradation

- 4-methyl-5-(2-phosphooxyethyl)thiazole + 4-amino-2-methyl-5-(diphosphooxymethyl)pyrimidine + H+ -> thiamine phosphate + diphosphate in the cytosol. 2-Methyl-4-amino-5-hydroxymethylpyrimidine-diphosphate:4-methyl-5-, encoded by (Ecto_sp3_F_contig127_2130_1) or (Ecto_sp3_F_contig19557_5751_1).
Subsystem: thiamine salvage II

- 4-methyl-5-(2-phosphooxyethyl)thiazole + 4-amino-2-methyl-5-(diphosphooxymethyl)pyrimidine + H+ -> thiamine phosphate + diphosphate in the cytosol. 2-Methyl-4-amino-5-hydroxymethylpyrimidine-diphosphate:4-methyl-5-, encoded by (Ecto_sp3_F_contig127_2130_1) or (Ecto_sp3_F_contig19557_5751_1).
- thiamine + ATP -> H+ + thiamine diphosphate + AMP in the cytosol. ATP:thiamin pyrophosphotransferase, encoded by Ecto_sp3_F_contig4258_11220_1.
Subsystem: thiamine diphosphate biosynthesis IV (eukaryotes)

- thiamine + ATP -> H+ + thiamine diphosphate + AMP in the cytosol. ATP:thiamin pyrophosphotransferase, encoded by Ecto_sp3_F_contig4258_11220_1.
Subsystem: thiamine salvage III

- a 2,3,4-saturated fatty acyl CoA + H2O -> a 2,3,4-saturated fatty acid + CoA + H+ in the cytosol. acyl-CoA hydrolase, encoded by (Ecto_sp3_F_contig19496_5723_1) or (Ecto_sp3_F_contig19014_5510_1) or (Ecto_sp3_F_contig1092_824_1) or (Ecto_sp3_F_contig18994_5499_1) or (Ecto_sp3_F_contig3947_10682_1) or (Ecto_sp3_F_contig3947_10682_1 and Ecto_sp3_F_contig18994_5499_1) or (Ecto_sp3_F_contig168_4522_1) or (Ecto_sp3_F_contig1330_2518_1).
Subsystem: acyl-CoA hydrolysis

- S-adenosyl-L-methionine + a thiol -> S-adenosyl-L-homocysteine + a methyl thioether + H+ in the cytosol. thiol S-methyltransferase, encoded by Ecto_sp3_F_contig173_4750_1 and Ecto_sp3_F_contig34328_9758_1.
Subsystem: sulfur volatiles biosynthesis

- NADPH + H+ + an oxidized thioredoxin -> a reduced thioredoxin + NADP+ in the cytosol. NADP-thioredoxin reductase, encoded by (Ecto_sp3_F_contig15663_3915_1) or (Ecto_sp3_F_contig27192_8132_1 and Ecto_sp3_F_contig873_16906_1) or (Ecto_sp3_F_contig6380_14427_1) or (Ecto_sp3_F_contig423_11172_1) or (Ecto_sp3_F_contig4175_11094_1) or (Ecto_sp3_F_contig15519_3840_1) or (Ecto_sp3_F_contig13484_2622_1) or (Ecto_sp3_F_contig3127_9113_1) or (Ecto_sp3_F_contig1108_959_1) or (Ecto_sp3_F_contig18_5074_1) or (Ecto_sp3_F_contig3369_9627_1) or (Ecto_sp3_F_contig2294_6948_1) or (Ecto_sp3_F_contig974_17808_1) or (Ecto_sp3_F_contig12044_1663_1) or (Ecto_sp3_F_contig17393_4789_1) or (Ecto_sp3_F_contig17914_5032_1) or (Ecto_sp3_F_contig458_11751_1) or (Ecto_sp3_F_contig601_13969_1) or (Ecto_sp3_F_contig2753_8229_1) or (Ecto_sp3_F_contig11737_1447_1) or (Ecto_sp3_F_contig18703_5399_1) or (Ecto_sp3_F_contig16465_4350_1).
Subsystem: thioredoxin pathway

- thiosulfate + hydrogen cyanide -> 2 H+ + sulfite + thiocyanate in the cytosol. thiosulfate sulfurtransferase, encoded by (Ecto_sp3_F_contig1281_2205_1) or (Ecto_sp3_F_contig149_3467_1) or (Ecto_sp3_F_contig3425_9741_1) or (Ecto_sp3_F_contig560_13395_1 and Ecto_sp3_F_contig560_13394_1) or (Ecto_sp3_F_contig11872_1534_1) or (Ecto_sp3_F_contig7680_15840_1) or (Ecto_sp3_F_contig46758_11937_1) or (Ecto_sp3_F_contig26081_7849_1 and Ecto_sp3_F_contig26422_7941_1) or (Ecto_sp3_F_contig1979_5833_1).
Subsystem: thiosulfate disproportionation IV (rhodanese)

- L-threonine -> 2-oxobutanoate + ammonium in the cytosol. L-threonine ammonia-lyase, encoded by (Ecto_sp3_F_contig18444_5295_1 and Ecto_sp3_F_contig26059_7837_1) or (Ecto_sp3_F_contig14182_3073_1) or (Ecto_sp3_F_contig12562_2034_1) or (Ecto_sp3_F_contig18444_5295_1) or (Ecto_sp3_F_contig11979_1613_1) or (Ecto_sp3_F_contig26059_7837_1) or (Ecto_sp3_F_contig14182_3073_1 and Ecto_sp3_F_contig11979_1613_1).
Subsystem: L-threonine degradation V

- L-threonine <-> glycine + acetaldehyde in the cytosol. L-Threonine acetaldehyde-lyase, encoded by (Ecto_sp3_F_contig6304_14349_1) or (Ecto_sp3_F_contig10893_809_1) or (Ecto_sp3_F_contig10893_809_1 and Ecto_sp3_F_contig6304_14349_1).
Subsystem: L-threonine degradation IV

- L-threonine <-> glycine + acetaldehyde in the cytosol. L-Threonine acetaldehyde-lyase, encoded by (Ecto_sp3_F_contig6304_14349_1) or (Ecto_sp3_F_contig10893_809_1) or (Ecto_sp3_F_contig10893_809_1 and Ecto_sp3_F_contig6304_14349_1).
Subsystem: glycine biosynthesis IV

- geranyl diphosphate + 7 3-methylbut-3-en-1-yl diphosphate -> all-trans-nonaprenyl diphosphate + 7 diphosphate in the cytosol. All-trans-nonaprenyl-diphosphate synthase, encoded by Ecto_sp3_F_contig1939_5675_1.
Subsystem: nonaprenyl diphosphate biosynthesis I

- (2E,6E)-farnesyl diphosphate + 3 3-methylbut-3-en-1-yl diphosphate -> all-trans-hexaprenyl diphosphate + 3 diphosphate in the cytosol. Hexaprenyl-pyrophosphate-synthase, encoded by (Ecto_sp3_F_contig7441_15588_1) or (Ecto_sp3_F_contig4851_12262_1).
Subsystem: hexaprenyl diphosphate biosynthesis

- ATP [cytosol] + H2O [cytosol] + glucosyl-oleandomycin [cytosol] -> glucosyl-oleandomycin [extracellular] + H+ [cytosol] + ADP [cytosol] + phosphate [cytosol]. ATP phosphohydrolase (steroid-exporting), encoded by (Ecto_sp3_F_contig944_17555_1) or (Ecto_sp3_F_contig478_12130_1) or (Ecto_sp3_F_contig10129_215_1) or (Ecto_sp3_F_contig10848_766_1).
Subsystem: oleandomycin activation/inactivation

- UDP-α-D-glucose + D-glucopyranose 6-phosphate -> α,α-trehalose 6-phosphate + UDP + H+ in the cytosol. UDPglucose:D-glucose-6-phosphate 1-alpha-D-glucosyltransferase, encoded by (Ecto_sp3_F_contig2154_6473_1) or (Ecto_sp3_F_contig2518_7592_1) or (Ecto_sp3_F_contig4463_11572_1 and Ecto_sp3_F_contig899_17157_1) or (Ecto_sp3_F_contig16295_4256_1) or (Ecto_sp3_F_contig27934_8331_1) or (Ecto_sp3_F_contig18655_5376_1) or (Ecto_sp3_F_contig3168_9210_1) or (Ecto_sp3_F_contig13801_2809_1) or (Ecto_sp3_F_contig18885_5457_1) or (Ecto_sp3_F_contig8038_16214_1) or (Ecto_sp3_F_contig9036_17210_1) or (Ecto_sp3_F_contig14276_3120_1) or (Ecto_sp3_F_contig27374_8174_1) or (Ecto_sp3_F_contig18885_5457_1 and Ecto_sp3_F_contig2518_7592_1) or (Ecto_sp3_F_contig14102_3028_1) or (Ecto_sp3_F_contig4463_11572_1) or (Ecto_sp3_F_contig899_17157_1) or (Ecto_sp3_F_contig27374_8174_1 and Ecto_sp3_F_contig27934_8331_1) or (Ecto_sp3_F_contig27374_8174_1 and Ecto_sp3_F_contig18655_5376_1 and Ecto_sp3_F_contig27934_8331_1).
- α,α-trehalose 6-phosphate + H2O -> α,α-trehalose + phosphate in the cytosol. Trehalose-6-phosphate phosphohydrolase, encoded by (Ecto_sp3_F_contig14276_3120_1) or (Ecto_sp3_F_contig27374_8174_1) or (Ecto_sp3_F_contig8038_16214_1) or (Ecto_sp3_F_contig18885_5457_1 and Ecto_sp3_F_contig2518_7592_1) or (Ecto_sp3_F_contig2154_6473_1) or (Ecto_sp3_F_contig14102_3028_1) or (Ecto_sp3_F_contig13801_2809_1) or (Ecto_sp3_F_contig18655_5376_1) or (Ecto_sp3_F_contig4463_11572_1) or (Ecto_sp3_F_contig899_17157_1) or (Ecto_sp3_F_contig18885_5457_1) or (Ecto_sp3_F_contig27374_8174_1 and Ecto_sp3_F_contig27934_8331_1) or (Ecto_sp3_F_contig27374_8174_1 and Ecto_sp3_F_contig18655_5376_1 and Ecto_sp3_F_contig27934_8331_1) or (Ecto_sp3_F_contig9036_17210_1) or (Ecto_sp3_F_contig27934_8331_1) or (Ecto_sp3_F_contig3168_9210_1) or (Ecto_sp3_F_contig16295_4256_1) or (Ecto_sp3_F_contig4463_11572_1 and Ecto_sp3_F_contig899_17157_1) or (Ecto_sp3_F_contig2518_7592_1).
Subsystem: trehalose biosynthesis I

- α,α-trehalose 6-phosphate + H2O -> α,α-trehalose + phosphate in the cytosol. Trehalose-6-phosphate phosphohydrolase, encoded by (Ecto_sp3_F_contig14276_3120_1) or (Ecto_sp3_F_contig27374_8174_1) or (Ecto_sp3_F_contig8038_16214_1) or (Ecto_sp3_F_contig18885_5457_1 and Ecto_sp3_F_contig2518_7592_1) or (Ecto_sp3_F_contig2154_6473_1) or (Ecto_sp3_F_contig14102_3028_1) or (Ecto_sp3_F_contig13801_2809_1) or (Ecto_sp3_F_contig18655_5376_1) or (Ecto_sp3_F_contig4463_11572_1) or (Ecto_sp3_F_contig899_17157_1) or (Ecto_sp3_F_contig18885_5457_1) or (Ecto_sp3_F_contig27374_8174_1 and Ecto_sp3_F_contig27934_8331_1) or (Ecto_sp3_F_contig27374_8174_1 and Ecto_sp3_F_contig18655_5376_1 and Ecto_sp3_F_contig27934_8331_1) or (Ecto_sp3_F_contig9036_17210_1) or (Ecto_sp3_F_contig27934_8331_1) or (Ecto_sp3_F_contig3168_9210_1) or (Ecto_sp3_F_contig16295_4256_1) or (Ecto_sp3_F_contig4463_11572_1 and Ecto_sp3_F_contig899_17157_1) or (Ecto_sp3_F_contig2518_7592_1).
Subsystem: trehalose biosynthesis III

- tropine + NADP+ <-> tropinone + NADPH + H+ in the cytosol. pseudotropine:NADP+ 3-oxidoreductase, encoded by (Ecto_sp3_F_contig7605_15769_1) or (Ecto_sp3_F_contig821_16411_1) or (Ecto_sp3_F_contig3896_10600_1) or (Ecto_sp3_F_contig7605_15769_1 and Ecto_sp3_F_contig3896_10600_1).
Subsystem: superpathway of hyoscyamine (atropine) and scopolamine biosynthesis

- tropine + NADP+ <-> tropinone + NADPH + H+ in the cytosol. pseudotropine:NADP+ 3-oxidoreductase, encoded by (Ecto_sp3_F_contig7605_15769_1) or (Ecto_sp3_F_contig821_16411_1) or (Ecto_sp3_F_contig3896_10600_1) or (Ecto_sp3_F_contig7605_15769_1 and Ecto_sp3_F_contig3896_10600_1).
Subsystem: tropane alkaloids biosynthesis

- tropinone + H+ + NADPH -> NADP+ + pseudotropine in the cytosol. pseudotropine:NADP+ 3-oxidoreductase, encoded by (Ecto_sp3_F_contig3896_10600_1) or (Ecto_sp3_F_contig7605_15769_1) or (Ecto_sp3_F_contig7605_15769_1 and Ecto_sp3_F_contig3896_10600_1).
Subsystem: calystegine biosynthesis

- L-tryptophan + 2-oxoglutarate <-> (indol-3-yl)pyruvate + L-glutamate in the cytosol. L-Tryptophan:2-oxoglutarate aminotransferase, encoded by (Ecto_sp3_F_contig21_6283_1) or (Ecto_sp3_F_contig1117_1029_1) or (Ecto_sp3_F_contig508_12608_1).
Subsystem: L-tryptophan degradation VIII (to tryptophol)

- L-tryptophan + 2-oxoglutarate <-> (indol-3-yl)pyruvate + L-glutamate in the cytosol. L-Tryptophan:2-oxoglutarate aminotransferase, encoded by (Ecto_sp3_F_contig21_6283_1) or (Ecto_sp3_F_contig1117_1029_1) or (Ecto_sp3_F_contig508_12608_1).
Subsystem: indole-3-acetate biosynthesis VI (bacteria)

- L-tryptophan + 2-oxoglutarate <-> (indol-3-yl)pyruvate + L-glutamate in the cytosol. L-Tryptophan:2-oxoglutarate aminotransferase, encoded by (Ecto_sp3_F_contig21_6283_1) or (Ecto_sp3_F_contig1117_1029_1) or (Ecto_sp3_F_contig508_12608_1).
Subsystem: L-tryptophan degradation IV (via indole-3-lactate)

- L-tryptophan + 2-oxoglutarate <-> (indol-3-yl)pyruvate + L-glutamate in the cytosol. L-Tryptophan:2-oxoglutarate aminotransferase, encoded by (Ecto_sp3_F_contig21_6283_1) or (Ecto_sp3_F_contig1117_1029_1) or (Ecto_sp3_F_contig508_12608_1).
Subsystem: L-tryptophan degradation XIII (Stickland reaction)

- L-tyrosine + 2-oxoglutarate <-> 3-(4-hydroxyphenyl)pyruvate + L-glutamate in the cytosol. L-Tyrosine:2-oxoglutarate aminotransferase, encoded by (Ecto_sp3_F_contig1117_1029_1) or (Ecto_sp3_F_contig508_12608_1) or (Ecto_sp3_F_contig1927_5620_1) or (Ecto_sp3_F_contig21_6283_1) or (Ecto_sp3_F_contig7256_15385_1) or (Ecto_sp3_F_contig4813_12191_1).
Subsystem: L-tyrosine degradation II

- L-tyrosine + 2-oxoglutarate <-> 3-(4-hydroxyphenyl)pyruvate + L-glutamate in the cytosol. L-Tyrosine:2-oxoglutarate aminotransferase, encoded by (Ecto_sp3_F_contig1117_1029_1) or (Ecto_sp3_F_contig508_12608_1) or (Ecto_sp3_F_contig1927_5620_1) or (Ecto_sp3_F_contig21_6283_1) or (Ecto_sp3_F_contig7256_15385_1) or (Ecto_sp3_F_contig4813_12191_1).
Subsystem: atromentin biosynthesis

- L-tyrosine + 2-oxoglutarate <-> 3-(4-hydroxyphenyl)pyruvate + L-glutamate in the cytosol. L-Tyrosine:2-oxoglutarate aminotransferase, encoded by (Ecto_sp3_F_contig1117_1029_1) or (Ecto_sp3_F_contig508_12608_1) or (Ecto_sp3_F_contig1927_5620_1) or (Ecto_sp3_F_contig21_6283_1) or (Ecto_sp3_F_contig7256_15385_1) or (Ecto_sp3_F_contig4813_12191_1).
Subsystem: L-tyrosine degradation IV (to 4-methylphenol)

- L-tyrosine + 2-oxoglutarate <-> 3-(4-hydroxyphenyl)pyruvate + L-glutamate in the cytosol. L-Tyrosine:2-oxoglutarate aminotransferase, encoded by (Ecto_sp3_F_contig1117_1029_1) or (Ecto_sp3_F_contig508_12608_1) or (Ecto_sp3_F_contig1927_5620_1) or (Ecto_sp3_F_contig21_6283_1) or (Ecto_sp3_F_contig7256_15385_1) or (Ecto_sp3_F_contig4813_12191_1).
Subsystem: 4-hydroxyphenylpyruvate biosynthesis

- L-tyrosine + 2-oxoglutarate <-> 3-(4-hydroxyphenyl)pyruvate + L-glutamate in the cytosol. L-Tyrosine:2-oxoglutarate aminotransferase, encoded by (Ecto_sp3_F_contig1117_1029_1) or (Ecto_sp3_F_contig508_12608_1) or (Ecto_sp3_F_contig1927_5620_1) or (Ecto_sp3_F_contig21_6283_1) or (Ecto_sp3_F_contig7256_15385_1) or (Ecto_sp3_F_contig4813_12191_1).
Subsystem: L-tyrosine degradation V (Stickland reaction)

- L-tyrosine + 2-oxoglutarate <-> 3-(4-hydroxyphenyl)pyruvate + L-glutamate in the cytosol. L-Tyrosine:2-oxoglutarate aminotransferase, encoded by (Ecto_sp3_F_contig1117_1029_1) or (Ecto_sp3_F_contig508_12608_1) or (Ecto_sp3_F_contig1927_5620_1) or (Ecto_sp3_F_contig21_6283_1) or (Ecto_sp3_F_contig7256_15385_1) or (Ecto_sp3_F_contig4813_12191_1).
Subsystem: 4-hydroxybenzoate biosynthesis I (eukaryotes)

- L-tyrosine + H+ -> tyramine + CO2 in the cytosol. L-Tyrosine carboxy-lyase, encoded by (Ecto_sp3_F_contig299_8804_1 and Ecto_sp3_F_contig299_8805_1) or (Ecto_sp3_F_contig299_8805_1) or (Ecto_sp3_F_contig7146_15248_1) or (Ecto_sp3_F_contig299_8804_1).
Subsystem: hydroxycinnamic acid tyramine amides biosynthesis

- L-tyrosine + H+ -> tyramine + CO2 in the cytosol. L-Tyrosine carboxy-lyase, encoded by (Ecto_sp3_F_contig299_8804_1 and Ecto_sp3_F_contig299_8805_1) or (Ecto_sp3_F_contig299_8805_1) or (Ecto_sp3_F_contig7146_15248_1) or (Ecto_sp3_F_contig299_8804_1).
Subsystem: methanofuran biosynthesis

- L-tyrosine + H+ -> tyramine + CO2 in the cytosol. L-Tyrosine carboxy-lyase, encoded by (Ecto_sp3_F_contig299_8804_1 and Ecto_sp3_F_contig299_8805_1) or (Ecto_sp3_F_contig299_8805_1) or (Ecto_sp3_F_contig7146_15248_1) or (Ecto_sp3_F_contig299_8804_1).
Subsystem: Amaryllidacea alkaloids biosynthesis

- L-tyrosine + H+ -> tyramine + CO2 in the cytosol. L-Tyrosine carboxy-lyase, encoded by (Ecto_sp3_F_contig299_8804_1 and Ecto_sp3_F_contig299_8805_1) or (Ecto_sp3_F_contig299_8805_1) or (Ecto_sp3_F_contig7146_15248_1) or (Ecto_sp3_F_contig299_8804_1).
Subsystem: (S)-reticuline biosynthesis II

- L-tyrosine + H+ -> tyramine + CO2 in the cytosol. L-Tyrosine carboxy-lyase, encoded by (Ecto_sp3_F_contig299_8804_1 and Ecto_sp3_F_contig299_8805_1) or (Ecto_sp3_F_contig299_8805_1) or (Ecto_sp3_F_contig7146_15248_1) or (Ecto_sp3_F_contig299_8804_1).
Subsystem: octopamine biosynthesis

- UDP-β-L-arabinopyranose <-> UDP-α-D-xylose in the cytosol. UDP-arabinose 4-epimerase, encoded by (Ecto_sp3_F_contig7328_15461_1) or (Ecto_sp3_F_contig20480_6105_1).
Subsystem: UDP-beta-L-arabinose biosynthesis I (from UDP-alpha-D-xylose)

- UDP-α-D-glucose -> H2O + UDP-4-dehydro-6-deoxy-α-D-glucose in the cytosol. UDPglucose 4,6-hydro-lyase, encoded by Ecto_sp3_F_contig752_15670_1.
Subsystem: UDP-beta-L-rhamnose biosynthesis

- UDP-α-D-glucuronate <-> UDP-α-D-galacturonate in the cytosol. UDPglucuronate 4-epimerase, encoded by Ecto_sp3_F_contig5432_13142_1.
Subsystem: UDP-alpha-D-galacturonate biosynthesis I (from UDP-D-glucuronate)

- UDP-α-D-glucuronate + H+ -> UDP-α-D-xylose + CO2 in the cytosol. UDP-D-glucuronate carboxy-lyase, encoded by (Ecto_sp3_F_contig6191_14208_1) or (Ecto_sp3_F_contig1718_4701_1) or (Ecto_sp3_F_contig6954_15045_1).
Subsystem: UDP-alpha-D-xylose biosynthesis

- UDP-N-acetyl-α-D-glucosamine <-> UDP-N-acetyl-α-D-galactosamine in the cytosol. UDP-N-acetyl-D-glucosamine 4-epimerase, encoded by Ecto_sp3_F_contig7328_15461_1.
Subsystem: UDP-N-acetyl-D-galactosamine biosynthesis I

- UDP-N-acetyl-α-D-glucosamine <-> UDP-N-acetyl-α-D-galactosamine in the cytosol. UDP-N-acetyl-D-glucosamine 4-epimerase, encoded by Ecto_sp3_F_contig7328_15461_1.
- UDP-α-D-glucose + H2O + 2 NAD+ -> UDP-α-D-glucuronate + 2 NADH + 3 H+ in the cytosol. UDPglucose:NAD+ oxidoreductase, encoded by (Ecto_sp3_F_contig74_15536_1) or (Ecto_sp3_F_contig4454_11552_1) or (Ecto_sp3_F_contig6525_14583_1) or (Ecto_sp3_F_contig5024_12535_1) or (Ecto_sp3_F_contig4454_11552_1 and Ecto_sp3_F_contig74_15536_1).
Subsystem: teichuronic acid biosynthesis (B. subtilis 168)

- UDP-N-acetyl-α-D-glucosamine <-> UDP-N-acetyl-α-D-mannosamine in the cytosol. UDP-N-acetylglucosamine 2-epimerase, encoded by Ecto_sp3_F_contig8340_16537_1.
- 2 NAD+ + UDP-N-acetyl-α-D-mannosamine + H2O -> UDP-N-acetyl-α-D-mannosaminuronate + 2 NADH + 3 H+ in the cytosol. UDPMANNACADEHYDROG-RXN, encoded by Ecto_sp3_F_contig1_54_1.
Subsystem: UDP-N-acetyl-alpha-D-mannosaminouronate biosynthesis

- UDP-N-acetyl-α-D-glucosamine <-> UDP-N-acetyl-α-D-mannosamine in the cytosol. UDP-N-acetylglucosamine 2-epimerase, encoded by Ecto_sp3_F_contig8340_16537_1.
Subsystem: poly(glycerol phosphate) wall teichoic acid biosynthesis

- UDP-N-acetyl-α-D-glucosamine <-> UDP-N-acetyl-α-D-mannosamine in the cytosol. UDP-N-acetylglucosamine 2-epimerase, encoded by Ecto_sp3_F_contig8340_16537_1.
Subsystem: poly(3-O-beta-D-glucopyranosyl-N-acetylgalactosamine 1-phosphate) wall teichoic acid biosynthesis

- UDP-N-acetyl-α-D-glucosamine <-> UDP-N-acetyl-α-D-mannosamine in the cytosol. UDP-N-acetylglucosamine 2-epimerase, encoded by Ecto_sp3_F_contig8340_16537_1.
Subsystem: Escherichia coli serotype O:1B/Salmonella enterica serotype O:42 O antigen biosynthesis

- UDP-N-acetyl-α-D-glucosamine <-> UDP-N-acetyl-α-D-mannosamine in the cytosol. UDP-N-acetylglucosamine 2-epimerase, encoded by Ecto_sp3_F_contig8340_16537_1.
Subsystem: Escherichia coli serotype O:85/Salmonella enterica serotype O:17 O antigen biosynthesis

- UDP-N-acetyl-α-D-glucosamine <-> UDP-N-acetyl-α-D-mannosamine in the cytosol. UDP-N-acetylglucosamine 2-epimerase, encoded by Ecto_sp3_F_contig8340_16537_1.
Subsystem: Salmonella enterica serotype O:54 O antigen biosynthesis

- UDP-α-D-glucose <-> UDP-α-D-galactose in the cytosol. UDPglucose 4-epimerase, encoded by (Ecto_sp3_F_contig7328_15461_1) or (Ecto_sp3_F_contig14639_3329_1 and Ecto_sp3_F_contig21583_6487_1 and Ecto_sp3_F_contig45122_11656_1) or (Ecto_sp3_F_contig20480_6105_1).
Subsystem: colanic acid building blocks biosynthesis

- UDP-α-D-glucose <-> UDP-α-D-galactose in the cytosol. UDPglucose 4-epimerase, encoded by (Ecto_sp3_F_contig7328_15461_1) or (Ecto_sp3_F_contig14639_3329_1 and Ecto_sp3_F_contig21583_6487_1 and Ecto_sp3_F_contig45122_11656_1) or (Ecto_sp3_F_contig20480_6105_1).
Subsystem: UDP-alpha-D-galactose biosynthesis

- UDP-α-D-glucose <-> UDP-α-D-galactose in the cytosol. UDPglucose 4-epimerase, encoded by (Ecto_sp3_F_contig7328_15461_1) or (Ecto_sp3_F_contig14639_3329_1 and Ecto_sp3_F_contig21583_6487_1 and Ecto_sp3_F_contig45122_11656_1) or (Ecto_sp3_F_contig20480_6105_1).
Subsystem: superpathway of UDP-glucose-derived O-antigen building blocks biosynthesis

- UDP-α-D-glucose <-> UDP-α-D-galactose in the cytosol. UDPglucose 4-epimerase, encoded by (Ecto_sp3_F_contig7328_15461_1) or (Ecto_sp3_F_contig14639_3329_1 and Ecto_sp3_F_contig21583_6487_1 and Ecto_sp3_F_contig45122_11656_1) or (Ecto_sp3_F_contig20480_6105_1).
Subsystem: mycolyl-arabinogalactan-peptidoglycan complex biosynthesis

- UDP-N-acetyl-α-D-glucosamine + phosphoenolpyruvate -> UDP-N-acetyl-α-D-glucosamine-enolpyruvate + phosphate in the cytosol. Phosphoenolpyruvate:UDP-N-acetyl-D-glucosamine, encoded by Ecto_sp3_F_contig9318_17446_1.
Subsystem: UDP-N-acetylmuramoyl-pentapeptide biosynthesis III (meso-diaminopimelate containing)

- UDP-N-acetyl-α-D-glucosamine + phosphoenolpyruvate -> UDP-N-acetyl-α-D-glucosamine-enolpyruvate + phosphate in the cytosol. Phosphoenolpyruvate:UDP-N-acetyl-D-glucosamine, encoded by Ecto_sp3_F_contig9318_17446_1.
Subsystem: UDP-N-acetylmuramoyl-pentapeptide biosynthesis II (lysine-containing)

- UDP-N-acetyl-α-D-glucosamine + phosphoenolpyruvate -> UDP-N-acetyl-α-D-glucosamine-enolpyruvate + phosphate in the cytosol. Phosphoenolpyruvate:UDP-N-acetyl-D-glucosamine, encoded by Ecto_sp3_F_contig9318_17446_1.
Subsystem: UDP-N-acetylmuramoyl-pentapeptide biosynthesis I (meso-diaminopimelate containing)

- UDP-α-D-glucose + H2O + 2 NAD+ -> UDP-α-D-glucuronate + 2 NADH + 3 H+ in the cytosol. UDPglucose:NAD+ oxidoreductase, encoded by (Ecto_sp3_F_contig74_15536_1) or (Ecto_sp3_F_contig4454_11552_1) or (Ecto_sp3_F_contig6525_14583_1) or (Ecto_sp3_F_contig5024_12535_1) or (Ecto_sp3_F_contig4454_11552_1 and Ecto_sp3_F_contig74_15536_1).
Subsystem: UDP-alpha-D-glucuronate biosynthesis (from UDP-glucose)

- 5-phospho-α-D-ribose 1-diphosphate + uracil -> diphosphate + UMP in the cytosol. UMP:pyrophosphate phosphoribosyltransferase, encoded by (Ecto_sp3_F_contig7919_16082_1) or (Ecto_sp3_F_contig1835_5258_1) or (Ecto_sp3_F_contig17068_4645_1).
Subsystem: pyrimidine nucleobases salvage I

- 2 H+ + urea + H2O <-> 2 ammonium + CO2 in the cytosol. Urea amidohydrolase, encoded by Ecto_sp3_F_contig1497_3507_1.
Subsystem: urea degradation II

- xanthosine + phosphate <-> xanthine + α-D-ribose-1-phosphate in the cytosol. Xanthosine:orthophosphate ribosyltransferase, encoded by Ecto_sp3_F_contig44091_11476_1.
Subsystem: xanthine and xanthosine salvage

- D-xylulose + ATP -> H+ + D-xylulose 5-phosphate + ADP in the cytosol. ATP:D-xylulose 5-phosphotransferase, encoded by (Ecto_sp3_F_contig8412_16603_1) or (Ecto_sp3_F_contig415_11042_1 and Ecto_sp3_F_contig2568_7729_1) or (Ecto_sp3_F_contig2568_7729_1) or (Ecto_sp3_F_contig415_11042_1).
Subsystem: xylitol degradation

- D-xylulose + ATP -> H+ + D-xylulose 5-phosphate + ADP in the cytosol. ATP:D-xylulose 5-phosphotransferase, encoded by (Ecto_sp3_F_contig8412_16603_1) or (Ecto_sp3_F_contig415_11042_1 and Ecto_sp3_F_contig2568_7729_1) or (Ecto_sp3_F_contig2568_7729_1) or (Ecto_sp3_F_contig415_11042_1).
Subsystem: D-xylose degradation I

- D-xylulose + ATP -> H+ + D-xylulose 5-phosphate + ADP in the cytosol. ATP:D-xylulose 5-phosphotransferase, encoded by (Ecto_sp3_F_contig8412_16603_1) or (Ecto_sp3_F_contig415_11042_1 and Ecto_sp3_F_contig2568_7729_1) or (Ecto_sp3_F_contig2568_7729_1) or (Ecto_sp3_F_contig415_11042_1).
Subsystem: D-arabitol degradation